Arginine and proline metabolism in Streptococcus pneumoniae GA17570
Subsystem of AGORA2 Streptococcus pneumoniae GA17570, a genome-scale metabolic model of Streptococcus pneumoniae GA17570, version 2.01. It holds 14 reactions and 10 genes.

1. 5-deoxyadenosine nuclosidase (5DOAN)
   5-Deoxyadenosine + H2O => 5-deoxyribose + Adenine  (cytosol)

2. Adenosylmethionine Decarboxylase (ADMDC), EC 4.1.1.50
   S-Adenosyl-L-methionine + H+ => S-Adenosylmethioninamine + CO2  (cytosol)

3. Arginine deiminase (ARGDA), EC 3.5.3.6
   L-arginine + H2O => L-citrulline + Ammonium  (cytosol)
   Genes: SPAR50_RS13830

4. arginine decarboxylase (ARGDC), EC 4.1.1.19
   L-arginine + H+ => agmatinium(2+) + CO2  (cytosol)
   Genes: SPAR50_RS07670

5. Agmantine deiminase (AGMD), EC 3.5.3.12
   agmatinium(2+) + H2O => N-Carbamoylputrescine + Ammonium  (cytosol)
   Genes: SPAR50_RS07700

6. Carbamate kinase (CBMKr), EC 2.7.2.2
   ATP + CO2 + Ammonium <=> ADP + Carbamoyl phosphate + 2 H+  (cytosol)
   Genes: SPAR50_RS13840

7. L-Erythro-4-Hydroxyglutamate:2-Oxoglutarate Aminotransferase (EHGLAT), EC 2.6.1.1
   2-Oxoglutarate + erythro-4-hydroxy-L-glutamate(1-) => 4-hydroxy-2-oxoglutarate(2-) + L-glutamate  (cytosol)
   Genes: SPAR50_RS10520

8. 2-dehydro-3-deoxy-phosphogluconate aldolase (DDPGA), EC 4.1.2.14
   4-hydroxy-2-oxoglutarate(2-) <=> glyoxylate + Pyruvate  (cytosol)
   Genes: SPAR50_RS04950 and SPAR50_RS04950

9. glutamate 5-kinase (GLU5K), EC 2.7.2.11
   ATP + L-glutamate => ADP + L-Glutamate 5-phosphate  (cytosol)
   Genes: 760791.3.905.peg

10. Glutamate-5-semialdehyde dehydrogenase, reversible (G5SDr), EC 1.2.1.41
   L-Glutamate 5-phosphate + H+ + NADPH <=> L-Glutamate 5-semialdehyde + NADP+ + phosphate  (cytosol)
   Genes: 760791.3.906.peg

11. methylthioadenosine nucleosidase (MTAN), EC 3.2.2.16
   5-Methylthioadenosine + H2O => 5-Methylthio-D-ribose + Adenine  (cytosol)
   Genes: SPAR50_RS08055 and SPAR50_RS08055

12. ornithine transaminase (ORNTA), EC 2.6.1.13
   2-Oxoglutarate + Ornithine => L-Glutamate 5-semialdehyde + L-glutamate  (cytosol)

13. L-ProlineNADP+ 5-oxidoreductase (P5CRyr), EC 1.5.1.2
   NADP+ + L-proline <=> 1-Pyrroline-5-carboxylate + 2 H+ + NADPH  (cytosol)
   Genes: SPAR50_RS07760

14. L-ProlineNAD+ 5-Oxidoreductase (PRO1x), EC 1.5.1.2, 1.5.99.8
   NAD+ + L-proline => 1-Pyrroline-5-carboxylate + 2 H+ + NADH  (cytosol)
   Genes: SPAR50_RS07760